Gut microbiome atlas model msp_1794: Alanine, aspartate and glutamate metabolism
Organism: Haemophilus paraphrohaemolyticus (metagenomic species pangenome msp_1794)
10 reactions.
The model file names no subsystems; reactions are grouped by the subsystem or pathway that their identifiers have in BiGG, VMH, KEGG or MetaCyc, so a group may be only a fragment of its pathway.

reaction | equation | compartment | EC | gene rule | PMID
rxn00184: L-Glutamate:NADP+ oxidoreductase (deaminating) | NADPH + NH3 + 2-Oxoglutarate + H+ => H2O + NADP + L-Glutamate | cytosol | 1.4.1.3, 1.4.1.4 | - | -
rxn00187: L-Glutamate:ammonia ligase (ADP-forming) | ATP + NH3 + L-Glutamate => ADP + Phosphate + L-Glutamine + H+ | cytosol | 6.3.1.2 | - | -
rxn00555: L-Glutamine:D-fructose-6-phosphate aminotransferase (hexose | L-Glutamine + D-fructose-6-phosphate => L-Glutamate + D-Glucosamine phosphate | cytosol | 2.6.1.16 | - | -
rxn00191: L-Alanine:2-oxoglutarate aminotransferase | 2-Oxoglutarate + L-Alanine <=> Pyruvate + L-Glutamate | cytosol | 2.6.1.2 | - | -
rxn00260: L-Aspartate:2-oxoglutarate aminotransferase | 2-Oxoglutarate + L-Aspartate <=> L-Glutamate + Oxaloacetate | cytosol | 2.6.1.1 | - | -
rxn00262: L-Aspartic acid:oxygen oxidoreductase (deaminating) | H2O + O2 + L-Aspartate => NH3 + H2O2 + Oxaloacetate | cytosol | 1.4.3.2, 1.4.3.16 | - | -
rxn00340: L-Aspartate:ammonia ligase (AMP-forming) | ATP + NH3 + L-Aspartate => PPi + AMP + L-Asparagine | cytosol | 6.3.1.1 | - | -
rxn00342: L-Asparagine amidohydrolase | H2O + L-Asparagine => NH3 + L-Aspartate | cytosol | 3.5.1.1, 3.5.1.38 | - | -
rxn01434: L-Citrulline:L-aspartate ligase (AMP-forming) | ATP + L-Aspartate + Citrulline <=> PPi + AMP + L-Argininosuccinate | cytosol | 6.3.4.5 | - | -
rxn00802: N-(L-Argininosuccinate) arginie-lyase | L-Argininosuccinate => L-Arginine + Fumarate | cytosol | 4.3.2.1 | - | -